Path2Models BMID000000140927: Fatty acid elongation
Organism: Streptococcus pyogenes serotype M2 (strain MGAS10270)
3 reactions and 5 genes.
The model assigns no subsystems; reactions are grouped by the KEGG pathway of their KEGG reaction, so a group may be only a fragment of its pathway. Arrows are two-way because the pipeline did not curate directions.

reaction | equation | compartment | EC | gene rule | PMID
butanoyl-CoA:acetyl-CoA C-butanoyltransferase | CoA + 3-oxohexanoyl-CoA ⇌ acetyl-CoA(4-) + butanoyl-CoA | intracellular | 2.3.1.155, 2.3.1.16, 2.3.1.9 | MGAS10270_Spy0121 or MGAS10270_Spy0433 or MGAS10270_Spy1461 | -
Palmitoyl-CoA hydrolase | H2O + palmitoyl-CoA ⇌ H(+) + palmitate + CoA | intracellular | 3.1.2.2, 3.1.2.22 | MGAS10270_Spy0434 | -
(S)-Hydroxydecanoyl-CoA hydro-lyase | H2O + trans-dec-2-enoyl-CoA ⇌ (S)-3-hydroxydecanoyl-CoA | intracellular | 4.2.1.17, 4.2.1.74 | MetaCyc_GHYF_1632_MONOMER | -